One subsystem of S1SBMLmodel (Benjamin-Reyes-S/MitoCore-curation-workflow), a genome-scale metabolic model of Homo sapiens: 3 reactions and 2 genes.

- H2O [cytosol] + L-Cystathionine [cytosol] + 0.00727255 prot_pool pseudometabolite for unmeasured proteins [autoPACMEN] → Ammonia [cytosol] + 2-Oxobutanoate [cytosol] + L-Cysteine [cytosol]. CYSTGL L-Cystathionine + H2O --> L-Cysteine + Ammonia + 2-Oxobutanoate (EC 4.4.1.1), encoded by CTH.
- Homocysteine [cytosol] + L-Serine [cytosol] + 0.00216181 prot_pool pseudometabolite for unmeasured proteins [autoPACMEN] → H2O [cytosol] + L-Cystathionine [cytosol]. CYSTS L-Serine + L-Homocysteine --> L-Cystathionine + H2O (EC 4.2.1.22), encoded by CBS.
- H2O [cytosol] + L-Cystathionine [cytosol] + 0.00216181 prot_pool pseudometabolite for unmeasured proteins [autoPACMEN] → Homocysteine [cytosol] + L-Serine [cytosol]. CYSTS L-Serine + L-Homocysteine --> L-Cystathionine + H2O (EC 4.2.1.22), encoded by CBS.

Genes: CTH, CBS

Subsystem: Methionine and Serine degradation